# Glycerolipid metabolism - Bacillus sp. WR11
KEGG pathway bawr00561
Organism: Bacillus sp. WR11 (Prokaryotes > Bacteria > Bacilli > Bacillus)
Genes are placed on KEGG's reference pathway by orthology. The organism may not use every step.
Only part of this genome's gene assignments is listed here.
Class: Metabolism > Lipid metabolism

[Reactions]
  Glycerol => sn-Glycerol 3-phosphate. ATP + Glycerol <=> ADP + sn-Glycerol 3-phosphate (R00847, EC 2.7.1.30). Catalysed by glycerol kinase: glpK (D9C22_04995).
  Acyl-[acyl-carrier protein] => Acyl phosphate. Acyl-[acyl-carrier protein] + Orthophosphate <=> Acyl phosphate + Acyl-carrier protein (R12240, EC 2.3.1.274). Catalysed by phosphate acyltransferase: plsX (D9C22_08500).
